One subsystem of AGORA2 Salmonella enterica subsp enterica serovar Agona str 63 H 87, a genome-scale metabolic model of Salmonella enterica subsp enterica serovar Agona str 63 H 87, version 2.01: 226 reactions and 115 genes.

- ATP + H2O => ADP + H+ + phosphate in the cytosol. Demand for ATP, Cytosolic, no gene assigned.
- => DNA replication in the cytosol. DNA replication, encoded by unknown gene and SA63_RS05090 and SA63_RS08000 and (WP_024142050.1 or SA63_RS11045 or SA63_RS18555 or SA63_RS09965 or WP_001276120.1) and SA63_RS16230 and unknown gene and SA63_RS16000 and unknown gene and (WP_000918865.1 or WP_001141529.1 or SA63_RS00865) and unknown genes and SA63_RS15340 and (SA63_RS02415 or WP_001281271.1) and SA63_RS19810 and SA63_RS12530 and SA63_RS06695 and unknown genes and (SA63_RS16225 or WP_000059093.1) and SA63_RS03875 and (SA63_RS21995 or WP_024142094.1) and SA63_RS17105 and SA63_RS03910.
- => Protein biosynthesis in the cytosol. Protein biosynthesis, encoded by SA63_RS19645 and SA63_RS11210 and unknown gene and SA63_RS21785 and SA63_RS21815 and SA63_RS04830 and SA63_RS13645 and (SA63_RS21725 or SA63_RS05160) and (SA63_RS19815 or SA63_RS05165) and SA63_RS21760 and SA63_RS21800 and SA63_RS00860 and SA63_RS21810 and SA63_RS01245 and SA63_RS11215 and SA63_RS21790 and SA63_RS21765 and SA63_RS21805 and SA63_RS01350 and SA63_RS21700 and SA63_RS21775 and SA63_RS11930 and SA63_RS16220 and SA63_RS21835 and SA63_RS04050 and SA63_RS21715 and SA63_RS01560 and SA63_RS12920 and SA63_RS21710 and SA63_RS21795 and SA63_RS09235 and SA63_RS13650 and SA63_RS11195 and SA63_RS01805 and SA63_RS12925 and SA63_RS13660 and unknown genes and SA63_RS15695 and SA63_RS00610 and (SA63_RS21665 or WP_001285165.1) and SA63_RS21770 and SA63_RS17705 and SA63_RS09250 and SA63_RS14270 and SA63_RS23535 and SA63_RS22740 and SA63_RS21740 and SA63_RS02515 and SA63_RS12915 and SA63_RS21825 and SA63_RS10355 and SA63_RS11205 and SA63_RS21720 and SA63_RS05930 and SA63_RS03130 and SA63_RS07990 and SA63_RS15390 and SA63_RS15690 and SA63_RS01555 and SA63_RS23205 and SA63_RS21755 and SA63_RS21745 and SA63_RS00595 and SA63_RS21820 and SA63_RS01355 and SA63_RS21830 and SA63_RS15975 and SA63_RS17665 and unknown gene and SA63_RS21735 and SA63_RS11925 and SA63_RS11220 and SA63_RS16075 and SA63_RS21750 and (SA63_RS08600 or SA63_RS23035) and SA63_RS21780.
- => RNA transcription in the cytosol. RNA transcription, encoded by (SA63_RS00870 or WP_001120159.1) and SA63_RS21260 and unknown gene and SA63_RS01985 and (SA63_RS01265 or WP_001031038.1) and (SA63_RS16215 or WP_000239725.1) and SA63_RS21705 and SA63_RS12910 and SA63_RS00835 and unknown gene and SA63_RS00605 and unknown gene and SA63_RS12905.
Boundary reactions, cytosol, leaves the system: 4-Hydroxy-benzyl alcohol; 5-deoxyribose; 5-Methylthio-D-ribose; S-Adenosyl-4-methylthio-2-oxobutanoate; Hydroquinone; Sodium; Biotin; 5-Deoxyadenosine; [ThiS protein].
Boundary reactions, cytosol, both ways: 4,5-dihydroxy-2,3-pentanedione; Produced biomass; Peptidoglycan polymer (n-1 subunits); 5,6-Dimethylbenzimidazole; Sulfur; Thiocarboxy-[ThiS protein].
Boundary reactions, extracellular space, both ways: (S)-propane-1,2-diol; 1,5-Diaminopentane; 2-Dehydro-3-deoxy-D-gluconate; 2-Demethylmenaquinone 8; (3,4-dihydroxyphenyl)acetate; L-dopa; 3-Hydroxyphenylacetate; 4-Aminobutanoate; 5-Aminosalicylic Acid (Mesalamine); 5-Fluorouracil; 7-Aminoclonazepam; chenodeoxycholate; Acetate; N-Acetyl-5-Aminosalicylic Acid; Acetaldehyde; N-acetyl-D-glucosamine; N-Acetylisoniazid; N-acetylneuraminate; Adenine; Adenosine; Adenosylcobalamin; 2-Oxoglutarate; D-alanine; L-alanine; L-alanyl-L-aspartate; L-alanyl-L-glutamine; L-alanyl-L-glutamate; L-alanylglycine; L-alanyl-L-histidine; L-alanyl-L-leucine; L-alanyl-L-threonine; Allantoin; 7-Amino Nitrozepam; L-arabinose; Arabinotriose; Arbutin; L-arginine; L-aspartate; benzoate; Benzamide; calcium(2+); Cob(I)alamin; Cob(II)alamin; Cadmium; L-cysteinylglycine; Chloramphenicol; Cholate; Citrate; Chloride; Carbon dioxide; Co2+; L-Carnitine; cytosine; crotonobetaine; Cu2+; L-cysteine; Cytidine; Clonazepam; 2-deoxyadenosine; deoxycholic acid; Deoxycytidine; Gemcitabine; 2,2-Difluorodeoxyuridine; glycochenodeoxycholate; Deoxyguanosine; Deoxyinosine; Dimethyl sulfide; Dimethyl sulfoxide; Dopamine; 2-deoxy-D-ribose; Deoxyuridine; Ethanolamine; Ethanol; 5-Fluorocytosine; Fe2+; Fe3+; Ferrichrome; Formate; D-Fructose; L-Fucose 1-phosphate; L-fucose; Fumarate; D-Glucose 6-phosphate; D-Galactose; D-Galactarate; galactitol; D-Galacturonate; D-Glucosamine; gamma-butyrobetaine; glycolaldehyde; glycocholate; D-glucose; D-gluconate; D-glucarate(2-); D-glucuronate; L-glutamine; L-glutamate; Glycine; Glycyl-L-asparagine; Glycyl-L-aspartate; glycine betaine; Glycerol; Glycerol 3-phosphate; Gly-Cys; Glycyl-L-glutamine; Glycyl-L-glutamate; Glycylleucine; Glycyl-L-methionine; Glycylphenylalanine; Glycylproline; Glycyl-L-tyrosine; Guanosine; proton; Water; Hydrogen sulfide; Hexadecanoate (n-C16:0); Hg2+; L-histidine; Hypoxanthine; L-Idonate; L-isoleucine; myo-inositol; Inosine; Isoniazid; potassium; D-lactate; L-lactate; L-leucine; L-lysine; L-malate; Maltose; Maltohexaose; maltotriose; D-Mannose; D-Mannose 6-phosphate; mannotriose (beta-1,4); Melibiose; methanol; D-Methionine; L-methionine; L-methionyl-L-alanine; L-methionine-R-sulfoxide; L-Methionine Sulfoxide; magnesium; Mn2+; D-Mannitol; Menaquinone 8; Sodium; Nitrosochloramphenicol; Ammonium.
Boundary reactions, extracellular space, both ways: nickel; NMN; Nitrite; Nitrate; Nitrazepam, Benzalin, Neozepam; O2; Oxaloacetate; octadecanoate (n-C18:0); Ornithine; oxalate(2-); Lead; p-Cresol; L-phenylalanine; Protoheme; hydrogenphosphate; Pimelate; (R)-Pantothenate; Propionate; Diphosphate; Phenylpropanoate; L-proline; Putrescine; Pyruvate; D-ribose; L-Rhamnose; Salicin; D-glucitol; selenate; selenite; D-serine; L-serine; Siroheme; sulfate; Spermidine; Succinate; Sucrose; Taurine; taurocholate; taurochenodeoxycholate; Taurodeoxycholic acid; Thiamin; L-threonine; Thymidine; trimethylamine; Trimethylamine N-oxide; Trehalose; L-tryptophan; thiosulfate(2-); tetradecanoate (n-C14:0); L-tyrosine; uracil; Uridine; L-valine; Xanthine; xanthosine; aldehydo-D-xylose; Zinc.

Subsystem: Exchange/demand reaction